Porphyrin and Chlorophyll Metabolism in an organism or community that the file does not name
Subsystem of P. fluorescens SBW25 genome-scale model (Fxe/biomodels), a genome-scale metabolic model of an organism or community that the file does not name. It holds 35 reactions.

reaction | equation | compartment | EC | gene rule | PMID
ENZRXN3EM_48: CobC; alpha-ribazole-5'-phosphate phosphatase | alpha-ribazole-5'-P + H2O -> alpha-ribazole + phosphate | cytoplasm | 3.1.3.73 | - | -
ENZRXN3EM_1377: cobalamin (5'-phosphate) synthase | adenosylcobinamide-GDP + alpha-ribazole -> coenzyme B12 + GMP | cytoplasm | 2.7.8.26 | - | -
ENZRXN3EM_449: putative cob(I)yrinic acid a,c-diamide adenosyltransferase | ATP + cob(I)alamin + H2O <-> coenzyme B12 + Inorganic triphosphate | cytoplasm | 2.5.1.17 | - | -
ENZRXN3EM_450: putative cob(I)yrinic acid a,c-diamide adenosyltransferase | ATP + cob(I)yrinic acid a,c-diamide + H2O <-> adenosyl-cobyrinic acid a,c-diamide + Inorganic triphosphate | cytoplasm | 2.5.1.17 | - | -
ENZRXN3EM_1379: putative cobyric acid synthase protein | adenosyl-cobyrinic acid a,c-diamide + 4 ATP + 4 H2O + 4 L-glutamine -> adenosyl-cobyrate + 4 ADP + 4 L-glutamate + 4 phosphate | cytoplasm | 6.3.5.10 | - | -
ENZRXN3EM_36: CobD; cobalamin biosynthesis protein | (R)-1-amino-2-propanol O-2-phosphate + adenosyl-cobyrate + ATP -> adenosylcobinamide-P + ADP + phosphate | cytoplasm | 6.3.1.10 | - | -
ENZRXN3EM_45: CobP; (possibly bifunctional) cobalamin biosynthesis protein | adenosylcobinamide-P + GTP -> adenosylcobinamide-GDP + diphosphate | cytoplasm | 2.7.7.62 | - | -
ENZRXN3EM_914: glutamyl-tRNA reductase | H+ + L-glutamyl-tRNAglu + NADPH -> glutamate-1-semialdehyde + NADP+ + tRNAglu | cytoplasm | 1.2.1.70 | - | -
ENZRXN3EM_304: glutamate-1-semialdehyde 2,1-aminomutase | glutamate-1-semialdehyde -> 5-amino-levulinate | cytoplasm | 5.4.3.8 | - | -
ENZRXN3EM_223__ENZRXN3EM_709: delta-aminolevulinic acid dehydratase__delta-aminolevulinic acid dehydratase | 2 5-amino-levulinate -> 2 H2O + porphobilinogen | cytoplasm | 4.2.1.24 | - | -
ENZRXN3EM_221: porphobilinogen deaminase | H2O + 4 porphobilinogen -> 4 ammonia + hydroxymethylbilane | cytoplasm | 2.5.1.61 | - | -
ENZRXN3EM_222: uroporphyrinogen-III synthase | hydroxymethylbilane -> H2O + uroporphyrinogen-III | cytoplasm | 4.2.1.75 | - | -
ENZRXN3EM_432__ENZRXN3EM_565__ENZRXN3EM_1472: putative uroporphyrin-III c-methyltransferase__siroheme synthase__putative uroporphyrin-III C-methyltransferase | S-adenosyl-L-methionine + uroporphyrinogen-III -> precorrin-1 + S-adenosyl-L-homocysteine | cytoplasm | 2.1.1.107 | - | -
ENZRXN3EM_1679__ENZRXN3EM_1681: uroporphyrin III C-methyltransferase__uroporphyrin III C-methyltransferase | precorrin-1 + S-adenosyl-L-methionine <-> precorrin-2 + S-adenosyl-L-homocysteine | cytoplasm | 2.1.1.107 | - | -
ENZRXN3EM_5330__ENZRXN3EM_5332: precorrin-2 dehydrogenase__precorrin-2 dehydrogenase | NAD+ + precorrin-2 -> H+ + NADH + sirohydrochlorin | cytoplasm | 1.3.1.76 | - | -
ENZRXN3EM_5326__ENZRXN3EM_5328: sirohydrochlorin ferrochelatase__sirohydrochlorin ferrochelatase | Fe2+ + sirohydrochlorin -> 2 H+ + siroheme | cytoplasm | 4.99.1.4 | - | -
ENZRXN3EM_928: precorrin-2 C(20)-methyltransferase | precorrin-2 + S-adenosyl-L-methionine -> precorrin-3A + S-adenosyl-L-homocysteine | cytoplasm | 2.1.1.130 | - | -
ENZRXN3EM_54: CobG; cobalamin biosynthesis protein | H+ + NADH + O2 + precorrin-3A -> H2O + NAD+ + precorrin-3B | cytoplasm | 1.14.13.83 | - | -
ENZRXN3EM_1514: precorrin-3B (C17)-methyltransferase | precorrin-3B + S-adenosyl-L-methionine -> precorrin-4 + S-adenosyl-L-homocysteine | cytoplasm | 2.1.1.131 | - | -
ENZRXN3EM_660: precorrin-4 C11-methyltransferase | precorrin-4 + S-adenosyl-L-methionine -> precorrin-5 + S-adenosyl-L-homocysteine | cytoplasm | 2.1.1.133 | - | -
ENZRXN3EM_678: precorrin-6A synthase | H2O + precorrin-5 + S-adenosyl-L-methionine -> acetate + precorrin-6x + S-adenosyl-L-homocysteine | cytoplasm | 2.1.1.152 | - | -
ENZRXN3EM_931: precorrin-6A reductase | H+ + NADPH + precorrin-6x -> NADP+ + precorrin-6y | cytoplasm | 1.3.1.54 | - | -
ENZRXN3EM_930: precorrin-6Y C(5,15)-methyltransferase [decarboxylating] | precorrin-6y + 2 S-adenosyl-L-methionine -> CO2 + precorrin-8x + 2 S-adenosyl-L-homocysteine | cytoplasm | 2.1.1.132 | - | -
ENZRXN3EM_929: precorrin-8X methylmutase | precorrin-8x -> hydrogenobyrinate | cytoplasm | 5.4.1.2 | - | -
ENZRXN3EM_1380: cobyrinic acid A,C-diamide synthase | 2 ATP + 2 H2O + hydrogenobyrinate + 2 L-glutamine -> 2 ADP + hydrogenobyrinate a,c-diamide + 2 L-glutamate + 2 phosphate | cytoplasm | 6.3.5.9 | - | -
ENZRXN3EM_72: CobN - cobalamin cobalt insertion complex | ATP + Co2+ + H2O + hydrogenobyrinate a,c-diamide -> ADP + cob(II)yrinic acid a,c-diamide + 2 H+ + phosphate | cytoplasm | 6.6.1.2 | - | -
ENZRXN3EM_1507: cob(II)yrinate a,c-diamide reductase | 2 cob(II)yrinic acid a,c-diamide + FMN -> 2 cob(I)yrinic acid a,c-diamide + FMNH2 | cytoplasm | 1.16.8.1 | - | -
ENZRXN3EM_1580: Dimethylbenzimidazole synhtase | FMNH2 + O2 <-> D-erythrose-4-phosphate + dimethylbenzimidazole + H2O | cytoplasm | - | - | -
ENZRXN3EM_956: uroporphyrinogen decarboxylase | uroporphyrinogen-III -> 4 CO2 + coproporphyrinogen III | cytoplasm | 4.1.1.37 | - | -
ENZRXN3EM_1300__ENZRXN3EM_1383: putative oxygen-independent coproporphyrinogen III oxidase__oxygen-independent coproporphyrinogen III oxidase | coproporphyrinogen III + 2 S-adenosyl-L-methionine -> 2 5'-deoxyadenosine + 2 CO2 + 2 L-methionine + protoporphyrinogen IX | cytoplasm | 1.3.99.22 | - | -
MVRXN_69: protoporphyrinogen oxidase (aerobic) | 1.5 O2 + protoporphyrinogen IX -> 3 H2O + protoporphyrin IX | cytoplasm | 1.3.3.4 | - | -
ENZRXN3EM_1196__ENZRXN3EM_1475: putative magnesium chelatase protein__putative magnesium chelatase protein | ATP + H2O + Mg2+ + protoporphyrin IX -> ADP + 2 H+ + Mg-protoporphyrin + phosphate | cytoplasm | 6.6.1.1 | - | -
ENZRXN3EM_912: ferrochelatase | Fe2+ + protoporphyrin IX -> 2 H+ + protoheme IX | cytoplasm | 4.99.1.1 | - | -
ENZRXN3EM_1028: putative protoheme IX farnesyltransferase | H2O + protoheme IX + trans, trans-farnesyl diphosphate -> diphosphate + heme o | cytoplasm | 2.5.1.- | - | -
ENZRXN3EM_1007: coproporphyrinogen III oxidase, aerobic | coproporphyrinogen III + 2 H+ + O2 -> 2 CO2 + 2 H2O + protoporphyrinogen IX | cytoplasm | 1.3.3.3 | - | -